One subsystem of AGORA2 Streptococcus agalactiae FSL S3 277, a genome-scale metabolic model of Streptococcus agalactiae FSL S3 277, version 2.01: 6 reactions and 4 genes.

1. 5-Hydroxy-L-Tryptophan Decarboxy-Lyase, EC 4.1.1.28
   5-hydroxy-L-tryptophan + proton => Carbon dioxide + Serotonin  (cytosol)
   Genes: WP_000019272.1 or SAG0021_RS123065

2. 5-Hydroxykynurenamine Decarboxy-Lyase, EC 4.1.1.28
   5-hydroxykynurenine + proton => 5-Hydroxykynurenamine + Carbon dioxide  (cytosol)
   Genes: WP_000019272.1 or SAG0021_RS123065

3. Acetyl Coenzyme A C-Acetyltransferase, EC 2.3.1.9
   2 Acetyl-CoA <=> Acetoacetyl-CoA + Coenzyme A  (cytosol)

4. 5-(2-Formylethyl)-4,6-dihydroxypicolinate: NADP+ Oxidoreductase
   5-(beta-Formylethyl)-4,6-dihydroxypicolinate + Water + Nicotinamide adenine dinucleotide phosphate <=> 5-(beta-Carboxyethyl)-4,6-dihydroxypicolinate + 2 proton + Nicotinamide adenine dinucleotide phosphate - reduced  (cytosol)
   Genes: SAG0021_RS117325 or WP_000542446.1

5. 5-(2-Formylethyl)-4,6-dihydroxypicolinate: NAD+ Oxidoreductase
   5-(beta-Formylethyl)-4,6-dihydroxypicolinate + Water + Nicotinamide adenine dinucleotide <=> 5-(beta-Carboxyethyl)-4,6-dihydroxypicolinate + 2 proton + Nicotinamide adenine dinucleotide - reduced  (cytosol)
   Genes: WP_000542446.1 or SAG0021_RS117325

6. L-Tryptophan Decarboxy-Lyase, EC 4.1.1.28
   proton + L-tryptophan => Carbon dioxide + Tryptamine  (cytosol)
   Genes: SAG0021_RS123065 or WP_000019272.1

Subsystem: Tryptophan metabolism